Peptidoglycan biosynthesis in Pseudoflavonifractor capillosus
Subsystem of 106588.0 (lanl/friendlyNets), a genome-scale metabolic model of Pseudoflavonifractor capillosus. It holds 7 reactions and 5 genes.
The model file names no subsystems; reactions are grouped by the subsystem or pathway that their identifiers have in BiGG, VMH, KEGG or MetaCyc, so a group may be only a fragment of its pathway.

reaction | equation | compartment | EC | gene rule | PMID
rxn03141_c0: UDP-N-acetylmuramoyl-L-alanyl-D-glutamyl-L-lysine:alanyl-D-alanine | Ala-Ala + UDP-N-acetylmuramoyl-L-alanyl-gamma-D-glutamyl-L-lysine + ATP => ADP + Phosphate + H+ + UDPMurAc(oyl-L-Ala-D-gamma-Glu-L-Lys-D-Ala-D-Ala) | cytosol | 6.3.2.10 | MBM6680310.1 | -
rxn03903_c0: UDPMurAc(oyl-L-Ala-D-gamma-Glu-L-Lys-D-Ala-D-Ala):undecaprenyl-phosphate phospho-N-acetylmuramoyl-pentapeptide-transferase | Undecaprenylphosphate + UDPMurAc(oyl-L-Ala-D-gamma-Glu-L-Lys-D-Ala-D-Ala) <=> MurAc(oyl-L-Ala-D-gamma-Glu-L-Lys-D-Ala-D-Ala)-diphospho- undecaprenol + UMP | cytosol | 2.7.8.13 | MBM6679875.1 | -
rxn03904_c0: UDP-N-acetylmuramoyl-L-alanyl-gamma-D-glutamyl-meso-2,6-diaminopimeloyl-D-alanyl-D-alanine:undecaprenyl-phosphate phospho-N-acetylmuramoyl-pentapeptide-transferase | UDP-N-acetylmuramoyl-L-alanyl-D-glutamyl-6-carboxy-L-lysyl-D-alanyl- D-alanine + Undecaprenylphosphate <=> UMP + Undecaprenyl-diphospho-N-acetylmuramoyl-L-alanyl-D-glutamyl-meso-2-6-diaminopimeloyl-D-alanyl-D-alanine | cytosol | 2.7.8.13 | MBM6679875.1 | -
rxn03408_c0: UDP-N-acetyl-D-glucosamine:undecaprenyl-diphospho-N-acetylmuramoyl-L-alanyl-gamma-D-glutamyl-meso-2,6-diaminopimeloyl-D-alanyl-D-alanine 4-beta-N-acetylglucosaminlytransferase | UDP-N-acetylglucosamine + Undecaprenyl-diphospho-N-acetylmuramoyl-L-alanyl-D-glutamyl-meso-2-6-diaminopimeloyl-D-alanyl-D-alanine <=> UDP + Undecaprenyl-diphospho-N-acetylmuramoyl--N-acetylglucosamine-L-ala-D-glu-meso-2-6-diaminopimeloyl-D-ala-D-ala | cytosol | 2.4.1.227 | MBM6679873.1 | -
rxn03933_c0: UDP-N-acetyl-D-glucosamine:N-acetyl-alpha-D-muramyl(oyl-L-Ala-gamma-D-Glu-L-Lys-D-Ala-D-Ala)-diphosphoundecaprenol 4-beta-N-acetylglucosaminlytransferase | UDP-N-acetylglucosamine + MurAc(oyl-L-Ala-D-gamma-Glu-L-Lys-D-Ala-D-Ala)-diphospho- undecaprenol <=> UDP + Undecaprenyl-diphospho-N-acetylmuramoyl-(N-acetylglucosamine)-L-alanyl-gamma-D-glutamyl-L-lysyl-D-alanyl-D-alanine | cytosol | 2.4.1.227 | MBM6679873.1 | -
rxn03407_c0: Undecaprenyl-diphospho-N-acetylmuramoyl-(N-acetylglucosamine)-L-alanyl-gamma-D-glutamyl-L-lysyl-D-alanyl-D-alanine:ammonia ligase (ADP-forming) | Undecaprenyl-diphospho-N-acetylmuramoyl-(N-acetylglucosamine)-L-alanyl-gamma-D-glutamyl-L-lysyl-D-alanyl-D-alanine + ATP + NH3 => Undecaprenyl-diphospho-N-acetylmuramoyl-(N-acetylglucosamine)-L-alanyl-D-isoglutaminyl-L-lysyl-D-alanyl-D-alanine + ADP + Phosphate + H+ | cytosol | 6.3.5.- | MBM6680173.1 | -
rxn03901_c0: Undecaprenyl-diphosphate phosphohydrolase | H2O + Bactoprenyl diphosphate => Phosphate + 2 H+ + Undecaprenylphosphate | cytosol | 3.6.1.27 | MBM6680180.1 | -

Genes: MBM6679873.1, MBM6679875.1, MBM6680173.1, MBM6680310.1, MBM6680180.1